A KEGG organism pathway
Organism: Mycobacterium canettii CIPT 140060008 (Prokaryotes > Bacteria > Actinomycetota > Mycobacterium)
Genes are placed on KEGG's reference pathway by orthology. The organism may not use every step.

Genes
  secD (BN44_60048): Putative protein-export membrane protein SecD [K03072]
  secF (BN44_60047): Putative protein-export membrane protein SecF [K03074]
  secE (BN44_10700): Putative preprotein translocase SecE1 [K03073]
  secG (BN44_11617): Putative protein-export membrane protein (translocase subunit) SecG [K03075]
  secY (BN44_10810): Putative preprotein translocase subunit SecY [K03076]
  yajC (BN44_60049): Putative conserved membrane protein secretion factor YajC [K03210]
  oxaA (BN44_120358): Putative OxaA-like inner membrane protein translocase component [K03217]
  secA (BN44_40081): Putative preprotein translocase ATPase SecA2 [K03070; EC 7.4.2.8]
  secA (BN44_70023): Putative preprotein translocase SecA1 1 subunit [K03070; EC 7.4.2.8]
  ftsY (BN44_60396): Putative cell division protein FtsY (SRP receptor) (signal recognition particle receptor) [K03110]
  ffh (BN44_60391): Signal Recognition Particle (SRP) component with 4.5S RNA (ffs) [K03106; EC 3.6.5.4]
  BN44_50019: Sec-independent protein translocase membrane-bound protein TatA [K03116]
  tatB (BN44_11368): Putative protein TatB [K03117]
  tatC (BN44_50018): Putative Sec-independent protein translocase transmembrane protein TatC [K03118]

Name of this pathway: Bacterial secretion system - Mycobacterium canettii CIPT 140060008
KEGG pathway mcq03070
Class: Environmental Information Processing > Membrane transport

Gram-negative bacteria secrete a wide range of proteins whose functions include biogenesis of organelles, such as pilli and flagella, nutrient acquisition, virulence, and efflux of drugs and other toxins. Six distinct secretion systems have been shown to mediate protein export through the inner and outer membranes of Gram-negative bacteria. These pathways are highly conserved throughout the Gram-negative bacterial species. In Gram-positive bacteria, secreted proteins are commonly translocated across the single membrane by the Sec pathway or the two-arginine (Tat) pathway.
